148942.549 (emmamglass/PATHGENN): Phenylalanine metabolism
Organism: Streptococcus equi subsp. equi
10 reactions and 12 genes.
The model file names no subsystems; reactions are grouped by the subsystem or pathway that their identifiers have in BiGG, VMH, KEGG or MetaCyc, so a group may be only a fragment of its pathway.
Gene identifiers with a prefix, such as dex:HWD60_13890, appear to be sequence matches in KEGG and can belong to other species.

reaction | equation | compartment | EC | gene rule | PMID
rxn37816_c: 2,3-Dehydroadipyl-Coa Hydratase | (3S)-3-Hydroxyadipyl-CoA <=> 5-Carboxy-2-pentenoyl-CoA + H2O | cytosol | 4.2.1.17 | dex:HWD60_13890 | -
rxn04598_c: trans-Cinnamate,NADH:oxygen oxidoreductase (2,3-hydroxylating) | (E)-Cinnamate + NADH + O2 + H+ => cis-3-(3-Carboxyethenyl)-3,5-cyclohexadiene-1,2-diol + NAD | cytosol | 1.14.12.19 | ffa:FFWV33_14990 | -
rxn04597_c: 3-phenylpropanoate,NADH:oxygen oxidoreductase (2,3-hydroxylating) | Phenylpropanoate + NADH + O2 + H+ => cis-3-(3-carboxyethyl)-3,5-cyclohexadiene-1,2-diol + NAD | cytosol | 1.14.12.19 | ffa:FFWV33_14990 | -
rxn38254_c: Phenylalanine Transaminase | L-Glutamate + Phenylpyruvate <=> 2-Oxoglutarate + L-Phenylalanine | cytosol | 2.6.1.1, 2.6.1.5, 2.6.1.57 | barb:AOA66_0838 or mdv:C5Q96_00430 | -
rxn32389_c: 2-phenylacetamide amidohydrolase | 2-Phenylacetamide + H2O + H+ <=> PACT + NH3 | cytosol | 3.5.1.4 | sezo:SeseC_01512 or vei:Veis_0353 or lagg:B0E33_10030 | -
rxn30045_c: Phenylacetate-Coa Ligase | ATP + CoA + PACT => Phenylacetyl-CoA + PPi + AMP + 2 H+ | cytosol | 6.2.1.30 | dba:Dbac_1405 or dwd:DSCW_47150 | -
rxn16681_c: R09840 | H2O + Phenylacetyl-CoA => 2-phenylacetate + CoA + H+ | cytosol | 3.1.2.- | acry:AC20117_05020 | -
rxn33688_c: Caffeoyl-CoA O-methyltransferase | Caffeoyl-CoA + S-Adenosyl-L-methionine <=> Feruloyl-CoA + S-Adenosyl-homocysteine + H+ | cytosol | 2.1.1.104 | bsto:C0V70_03435 | -
rxn32711_c: Acetaldehyde Dehydrogenase (Acetylating) | NAD + CoA + Acetaldehyde <=> NADH + Acetyl-CoA + H+ | cytosol | 1.2.1.10 | sez:Sez_0043 | -
rxn01003_c: Phenylpyruvate Carboxy-Lyase (Phenylacetaldehyde-Forming) | H+ + Phenylpyruvate => alpha-Tolualdehyde + CO2 | cytosol | 4.1.1.-, 4.1.1.43, 4.1.4.3 | - | -